A KEGG organism pathway
Organism: Campylobacter coli 76339 (Prokaryotes > Bacteria > Campylobacterota > Campylobacter)
The steps and any description are KEGG's general ones. This genome's genes are matched to them by orthology.

## Reactions
Hydrogen selenide => Selenophosphoric acid. ATP + Hydrogen selenide + H2O <=> AMP + Selenophosphoric acid + Orthophosphate (R03595, EC 2.7.9.3). Catalysed by selenide, water dikinase: BN865_06400.
L-Seryl-tRNA(Sec) + Selenophosphoric acid => L-Selenocysteinyl-tRNA(Sec). L-Seryl-tRNA(Sec) + Selenophosphoric acid <=> L-Selenocysteinyl-tRNA(Sec) + Orthophosphate (R08219, EC 2.9.1.1). Catalysed by L-seryl-tRNA(Ser) seleniumtransferase: BN865_07570.
Selenate => Adenylyl selenate. ATP + Selenate <=> Diphosphate + Adenylyl selenate (R04929, EC 2.7.7.4). Catalysed by sulfate adenylyltransferase: BN865_05360c.
L-Selenocystathionine => Selenohomocysteine. L-Selenocystathionine + H2O <=> Selenohomocysteine + Ammonia + Pyruvate (R04941, EC 4.4.1.13). Catalysed by cysteine-S-conjugate beta-lyase: BN865_07450c.
Selenohomocysteine => L-Selenomethionine. Selenohomocysteine + 5-Methyltetrahydropteroyltri-L-glutamate <=> L-Selenomethionine + Tetrahydropteroyltri-L-glutamate (R09365, EC 2.1.1.14). Catalysed by 5-methyltetrahydropteroyltriglutamate--homocysteine methyltransferase: BN865_09310c.
L-Selenomethionine => Selenomethionyl-tRNA(Met). ATP + L-Selenomethionine + tRNA(Met) <=> AMP + Diphosphate + Selenomethionyl-tRNA(Met) (R04773, EC 6.1.1.10). Catalysed by methionyl-tRNA synthetase: BN865_12850.
Selenite => Hydrogen selenide. Hydrogen selenide + 3 NADP+ + 3 H2O <=> Selenite + 3 NADPH + 5 H+ (R03596, EC 1.8.1.9). Catalysed by thioredoxin reductase (NADPH): BN865_02610, BN865_15290c.
Methylselenic acid => Methaneselenol. 2 NADPH + 2 H+ + Methylselenic acid <=> 2 NADP+ + 2 H2O + Methaneselenol (R09372, EC 1.8.1.9). Catalysed by thioredoxin reductase (NADPH): BN865_02610, BN865_15290c.

Name of this pathway: Selenocompound metabolism - Campylobacter coli 76339
KEGG pathway ccol00450
Class: Metabolism > Metabolism of other amino acids
